iCW773_cbb (kaistsystemsbiology/MEResource): Glutamate metabolism
Organism: an organism or community that the file does not name
5 reactions and 6 genes.
The model file names no subsystems; reactions are grouped by the subsystem or pathway that their identifiers have in BiGG, VMH, KEGG or MetaCyc, so a group may be only a fragment of its pathway.

1. glutamate dehydrogenase (NADP), EC 1.4.1.13, 1.4.1.3, 1.4.1.4
   2-Oxoglutarate + H+ + NADPH + Ammonium → L-Glutamate + H2O + NADP+  (cytoplasm)
   Genes: cg2280

2. glutamine synthetase, EC 6.3.1.2
   ATP + L-Glutamate + Ammonium → ADP + L-Glutamine + H+ + Phosphate  (cytoplasm)
   Genes: cg2429 and cg2447

3. glutaminase, EC 1.4.1.13, 1.4.7.1, 3.5.1.2
   L-Glutamine + H2O → L-Glutamate + Ammonium  (cytoplasm)
   Genes: cg2728

4. Glutamate Decarboxylase, EC 4.1.1.15
   L-Glutamate + H+ → 4-Aminobutanoate + CO2  (cytoplasm)

5. glutamate synthase (NADPH), EC 1.4.1.13
   2-Oxoglutarate + L-Glutamine + H+ + NADPH → 2 L-Glutamate + NADP+  (cytoplasm)
   Genes: cg0229 and cg0230